# Thiamine metabolism - Staphylococcus aureus subsp. aureus NCTC8325
KEGG pathway sao00730
Organism: Staphylococcus aureus subsp. aureus NCTC8325 (Prokaryotes > Bacteria > Bacilli > Staphylococcus)
Genes are placed on KEGG's reference pathway by orthology. The organism may not use every step.
Class: Metabolism > Metabolism of cofactors and vitamins

[Thiamine salvage pathway, HMP/HET => TMP (module M00899, complete in this genome)]
1. 5-(2-Hydroxyethyl)-4-methylthiazole => 4-Methyl-5-(2-phosphooxyethyl)thiazole. ATP + 5-(2-Hydroxyethyl)-4-methylthiazole <=> ADP + 4-Methyl-5-(2-phosphooxyethyl)thiazole (R04448, EC 2.7.1.50). Catalysed by hydroxyethylthiazole kinase: SAOUHSC_02329.
2. New starting compound: 4-Amino-5-hydroxymethyl-2-methylpyrimidine => 4-Amino-2-methyl-5-(phosphooxymethyl)pyrimidine. ATP + 4-Amino-5-hydroxymethyl-2-methylpyrimidine <=> ADP + 4-Amino-2-methyl-5-(phosphooxymethyl)pyrimidine (R03471, EC 2.7.1.49). Catalysed by hydroxymethylpyrimidine/phosphomethylpyrimidine kinase: SAOUHSC_02330.
3. 4-Amino-2-methyl-5-(phosphooxymethyl)pyrimidine => 4-Amino-5-hydroxymethyl-2-methylpyrimidine diphosphate. ATP + 4-Amino-2-methyl-5-(phosphooxymethyl)pyrimidine <=> ADP + 4-Amino-5-hydroxymethyl-2-methylpyrimidine diphosphate (R04509, EC 2.7.4.7). Catalysed by hydroxymethylpyrimidine/phosphomethylpyrimidine kinase: SAOUHSC_02330.
4. 4-Amino-5-hydroxymethyl-2-methylpyrimidine diphosphate + 4-Methyl-5-(2-phosphooxyethyl)thiazole => Thiamin monophosphate. 4-Amino-5-hydroxymethyl-2-methylpyrimidine diphosphate + 4-Methyl-5-(2-phosphooxyethyl)thiazole <=> Diphosphate + Thiamin monophosphate (R03223, EC 2.5.1.3). Catalysed by thiamine-phosphate pyrophosphorylase: thiE (SAOUHSC_02328).

[Further reactions]
  Adenylyl-[sulfur-carrier protein] => Thiocarboxy-[sulfur-carrier protein]. [Enzyme]-S-sulfanylcysteine + Adenylyl-[sulfur-carrier protein] + Reduced acceptor <=> AMP + Thiocarboxy-[sulfur-carrier protein] + [Enzyme]-cysteine + Acceptor (R07461, EC 2.8.1.4). Catalysed by tRNA uracil 4-sulfurtransferase: SAOUHSC_01824.
  4-Amino-5-hydroxymethyl-2-methylpyrimidine diphosphate + 2-(2-Carboxy-4-methylthiazol-5-yl)ethyl phosphate => Thiamin monophosphate. 4-Amino-5-hydroxymethyl-2-methylpyrimidine diphosphate + 2-(2-Carboxy-4-methylthiazol-5-yl)ethyl phosphate <=> Thiamin monophosphate + Diphosphate + CO2 (R10712, EC 2.5.1.3). Catalysed by thiamine-phosphate pyrophosphorylase: thiE.
  Thiamin monophosphate => Thiamine. Thiamin monophosphate + H2O <=> Thiamine + Orthophosphate (R02135, EC 3.1.3.1, 3.1.3.100). Catalysed by alkaline phosphatase: SAOUHSC_02958; ribosome biogenesis GTPase / thiamine phosphate phosphatase: SAOUHSC_01188.
  Thiamine => Thiamin diphosphate. ATP + Thiamine <=> AMP + Thiamin diphosphate (R00619, EC 2.7.6.2). Catalysed by thiamine pyrophosphokinase: SAOUHSC_01190.
  Thiamin diphosphate => Thiamin monophosphate. Thiamin diphosphate + H2O <=> Thiamin monophosphate + Orthophosphate (R00615, EC 3.6.1.-). Catalysed by ribosome biogenesis GTPase / thiamine phosphate phosphatase: SAOUHSC_01188.
  Thiamin diphosphate => Thiamin triphosphate. Thiamin diphosphate + ADP <=> Thiamin triphosphate + AMP (R11319, EC 2.7.4.3). Catalysed by adenylate kinase: adk (SAOUHSC_02490).
  Thiamine => 4-Amino-5-hydroxymethyl-2-methylpyrimidine + 5-(2-Hydroxyethyl)-4-methylthiazole. Thiamine + H2O <=> 4-Amino-5-hydroxymethyl-2-methylpyrimidine + 5-(2-Hydroxyethyl)-4-methylthiazole + H+ (R02133, EC 3.5.99.2). Catalysed by thiaminase (transcriptional activator TenA): SAOUHSC_02331.
  4-Amino-5-aminomethyl-2-methylpyrimidine => 4-Amino-5-hydroxymethyl-2-methylpyrimidine. 4-Amino-5-aminomethyl-2-methylpyrimidine + H2O <=> 4-Amino-5-hydroxymethyl-2-methylpyrimidine + Ammonia (R09993, EC 3.5.99.2). Catalysed by thiaminase (transcriptional activator TenA): SAOUHSC_02331.
  [Enzyme]-cysteine + L-Cysteine => [Enzyme]-S-sulfanylcysteine. [Enzyme]-cysteine + L-Cysteine <=> [Enzyme]-S-sulfanylcysteine + L-Alanine (R07460, EC 2.8.1.7). Catalysed by cysteine desulfurase: SAOUHSC_01727, SAOUHSC_01825.

[Modules complete in this genome]
  Thiamine salvage pathway, HMP/HET => TMP (M00899)
